bin8.mdl (vicru93/Community-scale-metabolic-modelling-in-AD): Alanine, aspartate and glutamate metabolism
Organism: an organism or community that the file does not name
15 reactions and 39 genes.
The model file names no subsystems; reactions are grouped by the subsystem or pathway that their identifiers have in BiGG, VMH, KEGG or MetaCyc, so a group may be only a fragment of its pathway.

- H2O + 2 ATP + CO2 + NH3 → 2 ADP + Phosphate + 3 H+ + Carbamoylphosphate in the cytosol. Carbon-dioxide:ammonia ligase (ADP-forming,carbamate-phosphorylating) (EC 6.3.4.16), encoded by bin8_IDBA_re-assembly_contigs.fa_assembly.RAST.CDS.1091_mRNA and bin8_IDBA_re-assembly_contigs.fa_assembly.RAST.CDS.306 and bin8_IDBA_re-assembly_contigs.fa_assembly.RAST.CDS.1091 and bin8_IDBA_re-assembly_contigs.fa_assembly.RAST.CDS.306_mRNA.
- H2O + NAD + L-Alanine ⇌ NADH + NH3 + Pyruvate + H+ in the cytosol. L-Alanine:NAD+ oxidoreductase (deaminating) (EC 1.4.1.1), encoded by bin8_IDBA_re-assembly_contigs.fa_assembly.RAST.CDS.431_mRNA and bin8_IDBA_re-assembly_contigs.fa_assembly.RAST.CDS.431.
- 2 H2O + NADP + 1-Pyrroline-5-carboxylate ⇌ NADPH + L-Glutamate + H+ in the cytosol. (S)-1-pyrroline-5-carboxylate:NADP+ oxidoreductase (EC 1.5.1.12), encoded by bin8_IDBA_re-assembly_contigs.fa_assembly.RAST.CDS.1579.
- ATP + NH3 + L-Glutamate → ADP + Phosphate + L-Glutamine + H+ in the cytosol. L-Glutamate:ammonia ligase (ADP-forming) (EC 6.3.1.2), encoded by bin8_IDBA_re-assembly_contigs.fa_assembly.RAST.CDS.1943 and bin8_IDBA_re-assembly_contigs.fa_assembly.RAST.CDS.1943_mRNA.
- H2O + ATP + L-Aspartate + L-Glutamine → PPi + AMP + L-Glutamate + 2 H+ + L-Asparagine in the cytosol. L-aspartate:L-glutamine amido-ligase (AMP-forming) (EC 6.3.5.4), encoded by bin8_IDBA_re-assembly_contigs.fa_assembly.RAST.CDS.1076 and bin8_IDBA_re-assembly_contigs.fa_assembly.RAST.CDS.1076_mRNA.
- H2O + NADP + L-Glutamate ⇌ NADPH + NH3 + 2-Oxoglutarate + H+ in the cytosol. L-Glutamate:NADP+ oxidoreductase (deaminating) (EC 1.4.1.3, 1.4.1.4), encoded by (bin8_IDBA_re-assembly_contigs.fa_assembly.RAST.CDS.2025 and bin8_IDBA_re-assembly_contigs.fa_assembly.RAST.CDS.2025_mRNA) or (bin8_IDBA_re-assembly_contigs.fa_assembly.RAST.CDS.870_mRNA and bin8_IDBA_re-assembly_contigs.fa_assembly.RAST.CDS.667 and bin8_IDBA_re-assembly_contigs.fa_assembly.RAST.CDS.667_mRNA and bin8_IDBA_re-assembly_contigs.fa_assembly.RAST.CDS.870) or (bin8_IDBA_re-assembly_contigs.fa_assembly.RAST.CDS.871_mRNA and bin8_IDBA_re-assembly_contigs.fa_assembly.RAST.CDS.668 and bin8_IDBA_re-assembly_contigs.fa_assembly.RAST.CDS.871 and bin8_IDBA_re-assembly_contigs.fa_assembly.RAST.CDS.1025_mRNA and bin8_IDBA_re-assembly_contigs.fa_assembly.RAST.CDS.668_mRNA and bin8_IDBA_re-assembly_contigs.fa_assembly.RAST.CDS.1025).
- 2-Oxoglutarate + L-Aspartate ⇌ L-Glutamate + Oxaloacetate in the cytosol. L-Aspartate:2-oxoglutarate aminotransferase (EC 2.6.1.1), encoded by bin8_IDBA_re-assembly_contigs.fa_assembly.RAST.CDS.1859 and bin8_IDBA_re-assembly_contigs.fa_assembly.RAST.CDS.564 and bin8_IDBA_re-assembly_contigs.fa_assembly.RAST.CDS.929 and bin8_IDBA_re-assembly_contigs.fa_assembly.RAST.CDS.929_mRNA and bin8_IDBA_re-assembly_contigs.fa_assembly.RAST.CDS.184_mRNA and bin8_IDBA_re-assembly_contigs.fa_assembly.RAST.CDS.184.
- NADP + 2 L-Glutamate ⇌ NADPH + 2-Oxoglutarate + L-Glutamine + H+ in the cytosol. L-Glutamate:NADP+ oxidoreductase (transaminating) (EC 1.4.1.13), encoded by bin8_IDBA_re-assembly_contigs.fa_assembly.RAST.CDS.871_mRNA and bin8_IDBA_re-assembly_contigs.fa_assembly.RAST.CDS.668 and bin8_IDBA_re-assembly_contigs.fa_assembly.RAST.CDS.871 and bin8_IDBA_re-assembly_contigs.fa_assembly.RAST.CDS.1025 and bin8_IDBA_re-assembly_contigs.fa_assembly.RAST.CDS.667_mRNA and bin8_IDBA_re-assembly_contigs.fa_assembly.RAST.CDS.1025_mRNA and bin8_IDBA_re-assembly_contigs.fa_assembly.RAST.CDS.667 and bin8_IDBA_re-assembly_contigs.fa_assembly.RAST.CDS.668_mRNA and bin8_IDBA_re-assembly_contigs.fa_assembly.RAST.CDS.870 and bin8_IDBA_re-assembly_contigs.fa_assembly.RAST.CDS.870_mRNA.
- H2O + L-Glutamine → NH3 + L-Glutamate in the cytosol. L-Glutamine amidohydrolase (EC 3.5.1.2, 3.5.1.38, 6.3.5.5, 6.3.5.4), encoded by bin8_IDBA_re-assembly_contigs.fa_assembly.RAST.CDS.2100 and bin8_IDBA_re-assembly_contigs.fa_assembly.RAST.CDS.2169 and bin8_IDBA_re-assembly_contigs.fa_assembly.RAST.CDS.2169_mRNA and bin8_IDBA_re-assembly_contigs.fa_assembly.RAST.CDS.1896.
- L-Glutamine + D-fructose-6-phosphate → L-Glutamate + D-Glucosamine phosphate in the cytosol. L-glutamine:D-fructose-6-phosphate isomerase (deaminating) (EC 2.6.1.16), no gene assigned.
- H2O + L-Asparagine → NH3 + L-Aspartate in the cytosol. L-Asparagine amidohydrolase (EC 3.5.1.1, 3.5.1.38), encoded by bin8_IDBA_re-assembly_contigs.fa_assembly.RAST.CDS.169 and bin8_IDBA_re-assembly_contigs.fa_assembly.RAST.CDS.169_mRNA.
- H2O + O2 + L-Aspartate → NH3 + H2O2 + Oxaloacetate in the cytosol. L-Aspartic acid:oxygen oxidoreductase (deaminating) (EC 1.4.3.2, 1.4.3.16), encoded by bin8_IDBA_re-assembly_contigs.fa_assembly.RAST.CDS.1237_mRNA and bin8_IDBA_re-assembly_contigs.fa_assembly.RAST.CDS.1237.
- ATP + NH3 + L-Aspartate → PPi + AMP + 2 H+ + L-Asparagine in the cytosol. L-Aspartate:ammonia ligase (AMP-forming) (EC 6.3.1.1, 6.3.5.4), encoded by bin8_IDBA_re-assembly_contigs.fa_assembly.RAST.CDS.334 and bin8_IDBA_re-assembly_contigs.fa_assembly.RAST.CDS.334_mRNA.
- ATP + L-Aspartate + Citrulline → PPi + AMP + 2 H+ + L-Argininosuccinate in the cytosol. L-Citrulline:L-aspartate ligase (AMP-forming) (EC 6.3.4.5), no gene assigned.
- L-Argininosuccinate → L-Arginine + Fumarate in the cytosol. 2-(Nomega-L-arginino)succinate arginine-lyase (fumarate-forming) (EC 4.3.2.1), no gene assigned.

Genes: bin8_IDBA_re-assembly_contigs.fa_assembly.RAST.CDS.1237_mRNA, bin8_IDBA_re-assembly_contigs.fa_assembly.RAST.CDS.1237, bin8_IDBA_re-assembly_contigs.fa_assembly.RAST.CDS.1076, bin8_IDBA_re-assembly_contigs.fa_assembly.RAST.CDS.1076_mRNA, bin8_IDBA_re-assembly_contigs.fa_assembly.RAST.CDS.334, bin8_IDBA_re-assembly_contigs.fa_assembly.RAST.CDS.334_mRNA, bin8_IDBA_re-assembly_contigs.fa_assembly.RAST.CDS.1943, bin8_IDBA_re-assembly_contigs.fa_assembly.RAST.CDS.1943_mRNA, bin8_IDBA_re-assembly_contigs.fa_assembly.RAST.CDS.1091_mRNA, bin8_IDBA_re-assembly_contigs.fa_assembly.RAST.CDS.306, bin8_IDBA_re-assembly_contigs.fa_assembly.RAST.CDS.1091, bin8_IDBA_re-assembly_contigs.fa_assembly.RAST.CDS.306_mRNA, bin8_IDBA_re-assembly_contigs.fa_assembly.RAST.CDS.2100, bin8_IDBA_re-assembly_contigs.fa_assembly.RAST.CDS.2169, bin8_IDBA_re-assembly_contigs.fa_assembly.RAST.CDS.2169_mRNA, bin8_IDBA_re-assembly_contigs.fa_assembly.RAST.CDS.1896, bin8_IDBA_re-assembly_contigs.fa_assembly.RAST.CDS.2025, bin8_IDBA_re-assembly_contigs.fa_assembly.RAST.CDS.2025_mRNA, bin8_IDBA_re-assembly_contigs.fa_assembly.RAST.CDS.870_mRNA, bin8_IDBA_re-assembly_contigs.fa_assembly.RAST.CDS.667, bin8_IDBA_re-assembly_contigs.fa_assembly.RAST.CDS.667_mRNA, bin8_IDBA_re-assembly_contigs.fa_assembly.RAST.CDS.870, bin8_IDBA_re-assembly_contigs.fa_assembly.RAST.CDS.871_mRNA, bin8_IDBA_re-assembly_contigs.fa_assembly.RAST.CDS.668, bin8_IDBA_re-assembly_contigs.fa_assembly.RAST.CDS.871, bin8_IDBA_re-assembly_contigs.fa_assembly.RAST.CDS.1025_mRNA, bin8_IDBA_re-assembly_contigs.fa_assembly.RAST.CDS.668_mRNA, bin8_IDBA_re-assembly_contigs.fa_assembly.RAST.CDS.1025, bin8_IDBA_re-assembly_contigs.fa_assembly.RAST.CDS.431_mRNA, bin8_IDBA_re-assembly_contigs.fa_assembly.RAST.CDS.431, bin8_IDBA_re-assembly_contigs.fa_assembly.RAST.CDS.1859, bin8_IDBA_re-assembly_contigs.fa_assembly.RAST.CDS.564, bin8_IDBA_re-assembly_contigs.fa_assembly.RAST.CDS.929, bin8_IDBA_re-assembly_contigs.fa_assembly.RAST.CDS.929_mRNA, bin8_IDBA_re-assembly_contigs.fa_assembly.RAST.CDS.184_mRNA, bin8_IDBA_re-assembly_contigs.fa_assembly.RAST.CDS.184, bin8_IDBA_re-assembly_contigs.fa_assembly.RAST.CDS.169, bin8_IDBA_re-assembly_contigs.fa_assembly.RAST.CDS.169_mRNA, bin8_IDBA_re-assembly_contigs.fa_assembly.RAST.CDS.1579